Bisphenol degradation in Bacillus cereus var. anthracis (strain CI)
Subsystem of Path2Models BMID000000140500, a genome-scale metabolic model of Bacillus cereus var. anthracis (strain CI). It holds 5 reactions and 2 genes.
The model assigns no subsystems; reactions are grouped by the KEGG pathway of their KEGG reaction, so a group may be only a fragment of its pathway. Arrows are two-way because the pipeline did not curate directions.

1. R09102, EC 1.14.-.-
   Bis(4-hydroxyphenyl)methane ⇌ Bis(4-hydroxyphenyl)methanol  (intracellular)
   Genes: BACI_c26020

2. R09104, EC 1.14.-.-
   4,4'-Dihydroxybenzophenone ⇌ 4-Hydroxyphenyl-4-hydroxybenzoate  (intracellular)
   Genes: BACI_c26020

3. R06883, EC 1.14.-.-
   H2O + 1,2-bis(4-hydroxyphenyl)propan-2-ol + NAD(+) ⇌ H(+) + NADH(2-) + bisphenol A + dioxygen  (intracellular)
   Genes: BACI_c26020

4. R06888, EC 1.14.-.-
   H2O + 2,3-Bis(4-hydroxyphenyl)-1,2-propanediol + NAD(+) ⇌ H(+) + NADH(2-) + 2,2-bis(4-hydroxyphenyl)-1-propanol + dioxygen  (intracellular)
   Genes: BACI_c26020

5. R06891, EC 1.1.1.-
   H(+) + NADH(2-) + 4'-hydroxyacetophenone ⇌ 4-(1-hydroxyethyl)phenol + NAD(+)  (intracellular)
   Genes: BACI_c36690

Genes: BACI_c26020, BACI_c36690